Protein export - Serratia sp. FGI94
KEGG pathway smaf03060
Organism: Serratia sp. FGI94 (Prokaryotes > Bacteria > Enterobacteria > Serratia)
Derived from the reference map by orthology, which does not show that the pathway is active here.
Class: Genetic Information Processing > Folding, sorting and degradation

Genes:
* D781_4251: protein translocase subunit secY/sec61 alpha [K03076]
* D781_0248: preprotein translocase, SecE subunit [K03073]
* D781_0390: protein translocase subunit secG [K03075]
* D781_0981: protein-export membrane protein, SecD/SecF family [K03072]
* D781_0982: protein translocase subunit secF [K03074]
* D781_0980: protein translocase subunit yajC [K03210]
* D781_4606: preprotein translocase subunit YidC [K03217]
* D781_0724: protein translocase subunit secA [K03070; EC 7.4.2.8]
* D781_4482: protein translocase subunit secB [K03071]
* D781_0723: protein translocase subunit secM [K13301]
* D781_0808: signal recognition particle subunit FFH/SRP54 (srp54) [K03106; EC 3.6.5.4]
* D781_1030: Bacterial small signal recognition particle RNA [K01983]
* D781_0190: signal recognition particle-docking protein FtsY [K03110]
* D781_0217: twin arginine-targeting protein translocase, TatA/E family [K03116]
* D781_0218: twin arginine-targeting protein translocase TatB [K03117]
* D781_0219: twin arginine targeting protein translocase subunit TatC [K03118]
* D781_1110: twin arginine-targeting protein translocase, TatA/E family [K03425]
* D781_3407: signal peptidase I [K03100; EC 3.4.21.89]
* D781_0649: lipoprotein signal peptidase [K03101; EC 3.4.23.36]
